Cardiolipin Biosynthesis CL(a-13:0/i-15:0/17:0/i-21:0) (SMP0506853)

Organism: Mus musculus
Category: Metabolite Pathway / Metabolic

Reactions among these elements:
1. Dihydroxyacetone phosphate + NADH => Glycerol 3-phosphate + NAD; enzyme: Glycerol-3-phosphate dehydrogenase [NAD(+)], cytoplasmic (Gpd1)
2. Anteisotridecanoyl-CoA + Glycerol 3-phosphate => Coenzyme A + LysoPA(a-13:0/0:0); enzyme: Glycerol-3-phosphate acyltransferase
3. LysoPA(a-13:0/0:0) + Isopentadecanoyl-CoA => PA(a-13:0/i-15:0) + Coenzyme A; enzyme: 1-Acyl-sn-glycerol-3-phosphate acyltransferase epsilon
4. Cytidine triphosphate + PA(a-13:0/i-15:0) => Pyrophosphate + CDP-DG(a-13:0/i-15:0); enzyme: Phosphatidate cytidylyltransferase 2
5. CDP-DG(a-13:0/i-15:0) + Glycerol 3-phosphate => PGP(a-13:0/i-15:0) + Cytidine monophosphate; enzyme: CDP-diacylglycerol--glycerol-3-phosphate 3-phosphatidyltransferase, mitochondrial

Proteins:
Glycerol-3-phosphate dehydrogenase [NAD(+)], cytoplasmic (Gpd1, P13707); Glycerol-3-phosphate dehydrogenase [NAD(+)], cytoplasmic (Gpd1, Q5DTS5); 1-Acyl-sn-glycerol-3-phosphate acyltransferase epsilon (Agpat5, Q9D1E8); 1-acyl-sn-glycerol-3-phosphate acyltransferase epsilon (Agpat5, Q8CGN6); Phosphatidate cytidylyltransferase 2 (Cds2, Q99L43); Phosphatidate cytidylyltransferase 2 (Cds2, Q6NSU1); CDP-diacylglycerol--glycerol-3-phosphate 3-phosphatidyltransferase, mitochondrial (Pgs1, Q8BHF7); CDP-diacylglycerol--glycerol-3-phosphate 3-phosphatidyltransferase, mitochondrial (Pgs1, Q8R4R7); Phosphatidylglycerophosphatase and protein-tyrosine phosphatase 1 (Ptpmt1, Q66GT5); Phosphatidylglycerophosphatase and protein-tyrosine phosphatase 1 (Ptpmt1, Q9D622); Glycerol-3-phosphate acyltransferase; Cardiolipin synthase

Genes in the diagram:
Gpam, Crls1

Metabolites:
Anteisotridecanoyl-CoA; CDP-DG(a-13:0/i-15:0); Coenzyme A; Cytidine monophosphate; Cytidine triphosphate; Dihydroxyacetone phosphate; Glycerol 3-phosphate; Hydrogen Ion; Isopentadecanoyl-CoA; LysoPA(a-13:0/0:0); NAD; NADH; PA(a-13:0/i-15:0); PG(16:0/16:0); PGP(a-13:0/i-15:0); Phosphate; Pyrophosphate; Water

Summary:
Cardiolipin (CL) is an important component of the inner mitochondrial membrane where it constitutes about 20% of the total lipid composition. It is essential for the optimal function of numerous enzymes that are involved in mitochondrial energy metabolism (Wikipedia). Cardiolipin biosynthesis occurs mainly in the mitochondria, but there also exists an alternative synthesis route for CDP-diacylglycerol that takes place in the endoplasmic reticulum. This second route may supplement this pathway. All membrane-localized enzymes are coloured dark green in the image. First, dihydroxyacetone phosphate (or glycerone phosphate) from glycolysis is used by the cytosolic enzyme glycerol-3-phosphate dehydrogenase [NAD(+)] to synthesize sn-glycerol 3-phosphate. Second, the mitochondrial outer membrane enzyme glycerol-3-phosphate acyltransferase esterifies an acyl-group to the sn-1 position of sn-glycerol 3-phosphate to form 1-acyl-sn-glycerol 3-phosphate (lysophosphatidic acid or LPA). Third, the enzyme 1-acyl-sn-glycerol-3-phosphate acyltransferase converts LPA into phosphatidic acid (PA or 1,2-diacyl-sn-glycerol 3-phosphate) by esterifying an acyl-group to the sn-2 position of the glycerol backbone. PA is then transferred to the inner mitochondrial membrane to continue cardiolipin synthesis. Fourth, magnesium-dependent phosphatidate cytidylyltransferase catalyzes the conversion of PA into CDP-diacylglycerol. Fifth, CDP-diacylglycerol--glycerol-3-phosphate 3-phosphatidyltransferase synthesizes phosphatidylglycerophosphate (PGP). Sixth, phosphatidylglycerophosphatase and protein-tyrosine phosphatase dephosphorylates PGP to form phosphatidylglycerol (PG). Last, cardiolipin synthase catalyzes the synthesis of cardiolipin by transferring a phosphatidyl group from a second CDP-diacylglycerol to PG. It requires a divalent metal cation cofactor.

References:
PMID 3027100, PMID 3755721, PMID 3015943, PMID 1721057, PMID 16682971, PMID 16141072